Pathway: RNA degradation - Listeria monocytogenes Finland 1998
KEGG pathway lms03018
Organism: Listeria monocytogenes Finland 1998 (Prokaryotes > Bacteria > Bacilli > Listeria)
Genes are placed on KEGG's reference pathway by orthology. The organism may not use every step.
Class: Genetic Information Processing > Folding, sorting and degradation

[Genes]
LMLG_2115: phosphopyruvate hydratase [K01689; EC 4.2.1.11]
LMLG_2973: polyribonucleotide nucleotidyltransferase [K00962; EC 2.7.7.8]
LMLG_2122: ribonuclease R [K12573; EC 3.1.13.1]
LMLG_1011: ATP-dependent RNA helicase DbpA [K05592; EC 5.6.2.7]
LMLG_1351: ATP-dependent RNA helicase DeaD [K05592; EC 5.6.2.7]
LMLG_0268: ATP-dependent DNA helicase RecQ [K03654; EC 5.6.2.4]
LMLG_0491: ATP-dependent DNA helicase, RecQ family protein [K03654; EC 5.6.2.4]
LMLG_2762: transcription termination factor Rho [K03628]
LMLG_1726: conserved hypothetical protein YmdA/YtgF [K18682; EC 3.1.-.-]
LMLG_1690: metallo-beta-lactamase [K12574; EC 3.1.-.-]
LMLG_2891: metallo-beta-lactamase [K12574; EC 3.1.-.-]
LMLG_1758: 6-phosphofructokinase [K00850; EC 2.7.1.11]
LMLG_2981: chaperone DnaK [K04043]
LMLG_0360: chaperonin GroL [K04077; EC 5.6.1.7]
LMLG_2671: RNA-binding protein Hfq [K03666]
